Glyoxylate and dicarboxylate metabolism in an organism or community that the file does not name
Subsystem of 352_or_mb1_mdr_rdr_dp_mb2_lib_bz_fix (JorgeAEP/JorgeEspejel_MasterThesis), a genome-scale metabolic model of an organism or community that the file does not name. It holds 7 reactions and 18 genes.
The model file names no subsystems; reactions are grouped by the subsystem or pathway that their identifiers have in BiGG, VMH, KEGG or MetaCyc, so a group may be only a fragment of its pathway.

- 4 Hydroxy 2 oxoglutarate <-> Glyoxylate + Pyruvate in the cytosol. 2-dehydro-3-deoxy-phosphogluconate aldolase (EC 4.1.3.16, 4.1.3.42), encoded by HDIOOA_01485. Rhea 18169, 18170; KEGG R00470; MetaNetX MNXR97219.
- Glyoxylate + H2O + NAD+ -> 2 H+ + NADH + Oxalate in the cytosol. Glyoxylate oxidase, encoded by HDIOOA_01152 or HDIOOA_02970. MetaNetX MNXR100304.
- Glyoxylate + L-Serine <-> Glycine + Hydroxypyruvate in the cytosol. Serine-glyoxilate aminotransferase (EC 2.6.1.45), encoded by HDIOOA_00920. Rhea 19125, 19126; KEGG R00588; MetaNetX MNXR104361.
- Glycine + H2O + O2 -> Glyoxylate + Hydrogen peroxide + Ammonium in the cytosol. Glycine oxidase (EC 1.4.3.19, 1.4.3.3), encoded by HDIOOA_02244 or HDIOOA_03843. Rhea 11532, 11533; KEGG R00366; MetaNetX MNXR100352.
- Glycolate + O2 -> Glyoxylate + Hydrogen peroxide in the cytosol. Glycolate oxidase (EC 1.1.3.15), encoded by HDIOOA_00922 or HDIOOA_02347 or (HDIOOA_02897 and HDIOOA_02899 and HDIOOA_03505). Rhea 25311, 25312; KEGG R00475; MetaNetX MNXR100338.
- (R)-3-Hydroxybutyryl-CoA <-> Crotonoyl-CoA + H2O in the cytosol. (3R)-3-Hydroxybutanoyl-CoA hydro-lyase (EC 4.2.1.55), encoded by HDIOOA_00756 or HDIOOA_00757 or HDIOOA_01075 or HDIOOA_03650 or HDIOOA_04095. MetaNetX MNXR94890.
- 2-Hydroxy-3-oxopropanoate + H+ + NADPH -> (R)-Glycerate + NADP+ in the cytosol. Tartronate semialdehyde reductase (NADP), encoded by HDIOOA_00039 or HDIOOA_04482.